One subsystem of 979627.3 (emmamglass/ProbioticsAndWomensHealth), a genome-scale metabolic model of Lachnoanaerobaculum orale: 4 reactions and 9 genes.
The model file names no subsystems; reactions are grouped by the subsystem or pathway that their identifiers have in BiGG, VMH, KEGG or MetaCyc, so a group may be only a fragment of its pathway.
The model names genes by KEGG entries, such as pstg:E8M01_18255. These are probably homologs, not this organism's own genes.

reaction | equation | compartment | EC | gene rule | PMID
vanillin:NAD oxidoreductase | Vanillin + H2O + NAD <=> Vanillate + NADH + 2 H+ | cytosol | 1.2.1.67 | pstg:E8M01_18255 or phr:C6569_00880 | -
Acylamide aminohydrolase | Benzamide + H2O => Benzoate + NH3 | cytosol | 3.5.1.4 | fbt:D770_25305 or vei:Veis_0353 or lbw:C3V36_01925 or lagg:B0E33_10030 | -
3-hydroxy-5-oxohexanoyl-CoA:acetate CoA-transferase | 3-Hydroxy-5-oxohexanoate + Acetyl-CoA <=> 3-Hydroxy-5-oxohexanoyl-CoA + Acetate | cytosol | 2.8.3.-, 2.8.3.8 | lua:D4A81_11735 or lua:D4A81_11740 | -
(S)-2-Hydroxy-2-Phenylacetate:Acceptor 2-Oxidoreductase | (S)-Mandelate + FMN <=> Benzoylformate + FMNH2 | cytosol | 1.1.99.31 | bhm:D558_0941 | -

Subsystem: Aminobenzoate degradation